Vitamin B6 metabolism in Streptococcus pneumoniae PCS8203
Subsystem of AGORA2 Streptococcus pneumoniae PCS8203, a genome-scale metabolic model of Streptococcus pneumoniae PCS8203, version 2.01. It holds 3 reactions and 4 genes.

1. 4-Hydroxy-L-threonine synthase (4HTHRS), EC 4.2.3.1
   H2O + O-Phospho-4-hydroxy-L-threonine -> 4-Hydroxy-L-threonine + phosphate  (cytosol)
   Genes: Streptococcus_pneumoniae_PCS8203__.RAST.CDS.701

2. Erythrose 4-phosphate dehydrogenase (E4PD), EC 1.2.1.72
   D-Erythrose 4-phosphate + H2O + NAD+ <-> 4-Phospho-D-erythronate + 2 H+ + NADH  (cytosol)
   Genes: Streptococcus_pneumoniae_PCS8203__.RAST.CDS.755

3. Pyridoxine biosynthesis glutamine amidotransferase (PLPS), EC 2.4.2.-
   Glyceraldehyde 3-phosphate + L-glutamine + D-ribulose 5-phosphate(2-) -> L-glutamate + 3 H2O + H+ + phosphate + Pyridoxal 5-phosphate  (cytosol)
   Genes: Streptococcus_pneumoniae_PCS8203__.RAST.CDS.1306 or Streptococcus_pneumoniae_PCS8203__.RAST.CDS.1305